Arginine and proline metabolism in Streptococcus mutans AC4446
Subsystem of AGORA2 Streptococcus mutans AC4446, a genome-scale metabolic model of Streptococcus mutans AC4446, version 2.01. It holds 21 reactions and 23 genes.

- 5-Deoxyadenosine + H2O -> 5-deoxyribose + Adenine in the cytosol. 5-deoxyadenosine nuclosidase, no gene assigned.
- N(2)-acetyl-L-ornithine + Carbamoyl phosphate -> N-Acetyl-L-citrulline + phosphate in the cytosol. N-acetylornithine carbamoyltransferase (EC 2.1.3.9), encoded by D819_RS08505 or WP_002277916.1.
- N(2)-acetyl-L-ornithine + 2-Oxoglutarate <-> 2-acetamido-5-oxopentanoate + L-glutamate in the cytosol. acetylornithine transaminase (EC 2.6.1.11), encoded by WP_002277923.1 or D819_RS06845.
- ATP + L-glutamate -> ADP + L-Glutamate 5-phosphate in the cytosol. glutamate 5-kinase (EC 2.7.2.11), encoded by D819_RS07755 or WP_002267017.1.
- L-Glutamate 5-phosphate + H+ + NADPH <-> L-Glutamate 5-semialdehyde + NADP+ + phosphate in the cytosol. Glutamate-5-semialdehyde dehydrogenase, reversible (EC 1.2.1.41), encoded by D819_RS07750.
- N(2)-acetyl-L-ornithine + L-glutamate <-> N-acetyl-L-glutamate(2-) + Ornithine in the cytosol. ornithine transacetylase (EC 2.3.1.35), encoded by D819_RS06855.
- N-acetyl-L-glutamate(2-) + ATP -> N-acetyl-L-gamma-glutamyl phosphate(3-) + ADP in the cytosol. acetylglutamate kinase (EC 2.7.2.8), encoded by (WP_002277924.1 or D819_RS06850) or (D819_RS06850 or WP_002277924.1).
- 4-Aminobutanoate + L-arginine <-> 4-Guanidinobutanoate + Ornithine in the cytosol. L-Arginine:glycine amidinotransferase, encoded by D819_RS07565.
- S-Adenosyl-L-methionine + H+ -> S-Adenosylmethioninamine + CO2 in the cytosol. Adenosylmethionine Decarboxylase (EC 4.1.1.50), no gene assigned.
- 4-Guanidinobutanamide + H2O -> 4-Guanidinobutanoate + Ammonium in the cytosol. amidase (EC 3.5.1.4), encoded by D819_RS01900.
- H2O + 2-Phenylacetamide -> Ammonium + phenylacetate in the cytosol. amidase (EC 3.5.1.4), encoded by D819_RS01900.
- Acetamide + H2O -> Acetate + Ammonium in the cytosol. amidase (EC 3.5.1.4), encoded by D819_RS01900.
- Acrylamide + H2O -> acrylate + Ammonium in the cytosol. amidase (EC 3.5.1.4), encoded by D819_RS01900.
- 2-Oxoglutarate + erythro-4-hydroxy-L-glutamate(1-) -> 4-hydroxy-2-oxoglutarate(2-) + L-glutamate in the cytosol. L-Erythro-4-Hydroxyglutamate:2-Oxoglutarate Aminotransferase (EC 2.6.1.1), encoded by WP_002292492.1 or D819_RS06950 or D819_RS03900 or D819_RS06205.
- gamma-glutamyl-gamma-butyraldehyde + H2O + NADP+ <-> gamma-glutamyl-gamma aminobutyric acid + 2 H+ + NADPH in the cytosol. gamma-glutamyl-gamma aminobutyric acid dehydrogenase (EC 1.2.1.-), encoded by WP_002277970.1 or D819_RS05360.
- gamma-glutamyl-gamma-butyraldehyde + H2O + NAD+ <-> gamma-glutamyl-gamma aminobutyric acid + 2 H+ + NADH in the cytosol. Gamma-glutamyl-gamma aminobutyric acid dehydrogenase, NAD (EC 1.2.1.-), encoded by D819_RS05360 or WP_002277970.1.
- 5-Methylthioadenosine + H2O -> 5-Methylthio-D-ribose + Adenine in the cytosol. methylthioadenosine nucleosidase (EC 3.2.2.16), encoded by D819_RS02690 and D819_RS02690.
- NADP+ + L-proline <-> 1-Pyrroline-5-carboxylate + 2 H+ + NADPH in the cytosol. L-ProlineNADP+ 5-oxidoreductase (EC 1.5.1.2), encoded by WP_002263447.1 or D819_RS01735.
- NAD+ + L-proline -> 1-Pyrroline-5-carboxylate + 2 H+ + NADH in the cytosol. L-ProlineNAD+ 5-Oxidoreductase (EC 1.5.1.2, 1.5.99.8), encoded by WP_002263447.1 or D819_RS01735.
- Putrescine + Spermidine <-> trimethylenediaminium + Homospermidine in the cytosol. Spermidine:putrescine 4-aminobutyltransferase, encoded by D819_RS00325 or WP_002265957.1.
- 2 Putrescine <-> Homospermidine + Ammonium in the cytosol. Putrescine:putrescine 4-aminobutyltransferase (ammonia-forming), encoded by WP_002265957.1 or D819_RS00325.

Genes: WP_002277924.1, D819_RS06850, D819_RS08505, WP_002277916.1, WP_002277923.1, D819_RS06845, D819_RS01900, D819_RS07565, WP_002292492.1, D819_RS06950, D819_RS03900, D819_RS06205, D819_RS07750, WP_002277970.1, D819_RS05360, D819_RS07755, WP_002267017.1, D819_RS02690, D819_RS06855, WP_002263447.1, D819_RS01735, D819_RS00325, WP_002265957.1